AGORA2 Escherichia coli O104 H4 str H112180283: Folate metabolism
Organism: Escherichia coli O104 H4 str H112180283
24 reactions and 21 genes.

- chorismate + L-glutamine => 4-amino-4-deoxychorismate + L-glutamate in the cytosol. 4-amino-4-deoxychorismate synthase (EC 2.6.1.85), encoded by 1038927.7.450_22.peg or 1038927.7.535_21.peg.
- 4-amino-4-deoxychorismate => 4-Aminobenzoate + H+ + Pyruvate in the cytosol. 4-aminobenzoate synthase (EC 4.1.3.38), encoded by 1038927.7.2904.peg.
- 2-Amino-4-hydroxy-6-hydroxymethyl-7,8-dihydropteridine + 4-Aminobenzoate => Dihydropteroate + H2O in the cytosol. dihydropteroate synthase (EC 2.5.1.15), encoded by Escherichia_coli_O104_H4_str_H112180283__.RAST.CDS.1337.
- ATP + Dihydropteroate + L-glutamate => ADP + 7,8-Dihydrofolate + H+ + phosphate in the cytosol. dihydrofolate synthase (EC 6.3.2.12), encoded by 1038927.7.5200_11_19.peg.
- 7,8-Dihydrofolate + NADP+ <=> Folate + NADPH in the cytosol. dihydrofolate reductase (EC 1.5.1.3), encoded by Escherichia_coli_O104_H4_str_H112180283__.RAST.CDS.3461 or (Escherichia_coli_O104_H4_str_H112180283__.RAST.CDS.5517 or Escherichia_coli_O104_H4_str_H112180283__.RAST.CDS.859).
- 7,8-Dihydrofolate + H+ + NADPH <=> NADP+ + 5,6,7,8-Tetrahydrofolate in the cytosol. Dihydrofolate Reductase (EC 1.5.1.3), encoded by 1038927.7.2002_12.peg.
- ATP + L-glutamate + 5,6,7,8-Tetrahydrofolate => ADP + H+ + phosphate + Tetrahydrofolyl-[Glu](2) in the cytosol. TetrahydrofolateL-glutamate gamma-ligase (ADP-forming) (EC 6.3.2.17), encoded by 1038927.7.5200_11_19.peg.
- 2-Amino-4-hydroxy-6-hydroxymethyl-7,8-dihydropteridine diphosphate + 4-Aminobenzoate => Dihydropteroate + Diphosphate in the cytosol. dihydropteroate synthase (EC 2.5.1.15), encoded by 1038927.7.2546.peg or 1038927.7.2768.peg.
- 10-Formyltetrahydrofolate + ATP + 4 L-glutamate => 10-formyltetrahydrofolate-[Glu](5) + ADP + 3 H2O + H+ + phosphate in the cytosol. Folylpolyglutamate Synthetase (10Fthf) (EC 6.3.2.17), encoded by Escherichia_coli_O104_H4_str_H112180283__.RAST.CDS.2488 and Escherichia_coli_O104_H4_str_H112180283__.RAST.CDS.2488.
- 7,8-dihydroneopterin 3-triphosphate(4-) + 3 H2O => Dihydroneopterin + 2 H+ + 3 phosphate in the cytosol. alkaline phosphatase (Dihydroneopterin) (EC 3.1.3.1), encoded by Escherichia_coli_O104_H4_str_H112180283__.RAST.CDS.5177.
- Dihydroneopterin => 2-Amino-4-hydroxy-6-hydroxymethyl-7,8-dihydropteridine + glycolaldehyde in the cytosol. dihydroneopterin aldolase (EC 4.1.2.25), encoded by 1038927.7.323_7.peg.
- 2-Amino-4-hydroxy-6-hydroxymethyl-7,8-dihydropteridine + ATP => 2-Amino-4-hydroxy-6-hydroxymethyl-7,8-dihydropteridine diphosphate + AMP + H+ in the cytosol. 2-amino-4-hydroxy-6-hydroxymethyldihydropteridine diphosphokinase (EC 2.7.6.3), encoded by 1038927.7.2099.peg.
- meso-2,6-Diaminoheptanedioate + H2O + NADP+ <=> H+ + L-2-Amino-6-oxopimelate + NADPH + Ammonium in the cytosol. Meso-diaminopimelate D-dehydrogenase (EC 1.4.1.16), encoded by 1038927.7.959.peg.
- 7,8-dihydroneopterin 3-triphosphate(4-) + H2O => Dihydroneopterin monophosphate + H+ + Diphosphate in the cytosol. Dihydroneopterin triphosphate pyrophosphatase (EC 3.6.1.-), no gene assigned.
- Dihydroneopterin monophosphate + H2O => Dihydroneopterin + phosphate in the cytosol. Dihydroneopterin monophosphate dephosphorylase (EC 3.6.1.-), no gene assigned.
- 5-formyltetrahydrofolate(2-) + ATP => ADP + 5,10-Methenyltetrahydrofolate + phosphate in the cytosol. 5-Formethyltetrahydrofolate Cyclo-Ligase (EC 6.3.3.2), encoded by Escherichia_coli_O104_H4_str_H112180283__.RAST.CDS.1765.
- H2O + 5,10-Methenyltetrahydrofolate <=> 10-Formyltetrahydrofolate + H+ in the cytosol. Methenyltetrahydrofolate Cyclohydrolase (EC 3.5.4.9), encoded by Escherichia_coli_O104_H4_str_H112180283__.RAST.CDS.4999 and Escherichia_coli_O104_H4_str_H112180283__.RAST.CDS.4999.
- 10-Formyltetrahydrofolate + H2O => Formate + H+ + 5,6,7,8-Tetrahydrofolate in the cytosol. formyltetrahydrofolate deformylase (EC 3.5.1.10), encoded by Escherichia_coli_O104_H4_str_H112180283__.RAST.CDS.3933.
- 5,10-Methylenetetrahydrofolate + NADP+ <=> 5,10-Methenyltetrahydrofolate + NADPH in the cytosol. Methylenetetrahydrofolate Dehydrogenase (NADP) (EC 1.5.1.5), encoded by Escherichia_coli_O104_H4_str_H112180283__.RAST.CDS.4999 and Escherichia_coli_O104_H4_str_H112180283__.RAST.CDS.4999.
- 5-Methyltetrahydrofolate + NADP+ <=> 2 H+ + 5,10-Methylenetetrahydrofolate + NADPH in the cytosol. methylenetetrahydrofolate reductase NADPH2 (EC 1.5.1.20), encoded by Escherichia_coli_O104_H4_str_H112180283__.RAST.CDS.393.
- GTP + H2O => Formamidopyrimidine nucleoside triphosphate in the cytosol. GTP 7, 8-8, 9-Dihydrolase (EC 3.5.4.16), encoded by Escherichia_coli_O104_H4_str_H112180283__.RAST.CDS.2643.
- Formamidopyrimidine nucleoside triphosphate + H2O => 2,5-Diaminopyrimidine nucleoside triphosphate + Formate + H+ in the cytosol. Formamidopyrimidine Nucleoside Triphosphate 7, 8-8, 9-Dihydrolase (EC 3.5.4.16), encoded by Escherichia_coli_O104_H4_str_H112180283__.RAST.CDS.2643.
- 2,5-Diaminopyrimidine nucleoside triphosphate => 2,5-Diamino-6-(5-triphosphoryl-3,4-trihydroxy-2-oxopentyl)- amino-4-oxopyrimidine in the cytosol. GTP 7, 8-8, 9-Dihydrolase (EC 3.5.4.16), encoded by Escherichia_coli_O104_H4_str_H112180283__.RAST.CDS.2643.
- 7,8-dihydroneopterin 3-triphosphate(4-) + H2O => 2,5-Diamino-6-(5-triphosphoryl-3,4-trihydroxy-2-oxopentyl)- amino-4-oxopyrimidine in the cytosol. 2-Amino-4-Hydroxy-6- (Erythro-1, 2, 3-Trihydroxypropyl) Dihydropteridine Triphosphate 7, 8-8, 9-Dihydrolase (EC 3.5.4.16), encoded by Escherichia_coli_O104_H4_str_H112180283__.RAST.CDS.2643.

Genes: 1038927.7.2904.peg, 1038927.7.450_22.peg, 1038927.7.535_21.peg, Escherichia_coli_O104_H4_str_H112180283__.RAST.CDS.5177, 1038927.7.959.peg, Escherichia_coli_O104_H4_str_H112180283__.RAST.CDS.3461, Escherichia_coli_O104_H4_str_H112180283__.RAST.CDS.5517, Escherichia_coli_O104_H4_str_H112180283__.RAST.CDS.859, 1038927.7.2002_12.peg, 1038927.7.5200_11_19.peg, 1038927.7.323_7.peg, Escherichia_coli_O104_H4_str_H112180283__.RAST.CDS.1337, 1038927.7.2546.peg, 1038927.7.2768.peg, Escherichia_coli_O104_H4_str_H112180283__.RAST.CDS.2488, Escherichia_coli_O104_H4_str_H112180283__.RAST.CDS.1765, Escherichia_coli_O104_H4_str_H112180283__.RAST.CDS.3933, 1038927.7.2099.peg, Escherichia_coli_O104_H4_str_H112180283__.RAST.CDS.393, Escherichia_coli_O104_H4_str_H112180283__.RAST.CDS.4999, Escherichia_coli_O104_H4_str_H112180283__.RAST.CDS.2643